SRR9274844.asm1 (Gibbons-Lab/2021_microbiome_course_data): Alternate Carbon and Nitrogen source, Dipeptide Metabolism
Organism: an organism or community that the file does not name
14 reactions and 2 genes.
The model file names no subsystems; reactions are grouped by the subsystem or pathway that their identifiers have in BiGG, VMH, KEGG or MetaCyc, so a group may be only a fragment of its pathway.

1. 1 Pyrroline 2 carboxylate cyclation (1P2CBXLCYCL)
   5-Amino-2-oxopentanoate ⇌ 1-Pyrroline-2-carboxylate + H2O + H+  (cytosol)
   Genes: none (spontaneous)

2. Aminopeptidase  Ala His (AMPTASEAH)
   L alaninylhistidine + H2O → L-Alanine + L-Histidine  (cytosol)
   Genes: k141_1116_9 or k141_959_24

3. Aminopeptidase  Ala Leu (AMPTASEAL)
   L alaninylleucine + H2O → L-Alanine + L-Leucine  (cytosol)
   Genes: k141_1116_9 or k141_959_24

4. Hydrolysis of Leucylleucine in the small intestine for cellular uptake (LEULEULAPc), EC 3.4.13
   H2O + Leucylleucine ⇌ 2 L-Leucine  (cytosol)
   Genes: k141_1116_9 or k141_959_24

5. Aminopeptidase  Ala Thr (AMPTASEAT)
   L alaninylthreonine + H2O → L-Alanine + L-Threonine  (cytosol)
   Genes: k141_1116_9 or k141_959_24

6. Aminopeptidase  Ala Trp (AMPTASEATRP)
   L alaninyltryptophan + H2O → L-Alanine + L-Tryptophan  (cytosol)
   Genes: k141_1116_9 or k141_959_24

7. Aminopeptidase  Gly Gln (AMPTASEGGLN)
   L glycinylglutamine + H2O → L-Glutamine + Glycine  (cytosol)
   Genes: k141_1116_9 or k141_959_24

8. Aminopeptidase  Gly Glu (AMPTASEGGLU)
   L glycinylglutamate + H2O → L-Glutamate + Glycine  (cytosol)
   Genes: k141_1116_9 or k141_959_24

9. Aminopeptidase  Gly Met (AMPTASEGM)
   L Glycinylmethionine + H2O → Glycine + L-Methionine  (cytosol)
   Genes: k141_1116_9 or k141_959_24

10. Aminopeptidase  Gly Ser (AMPTASEGS)
   L glycinylserine + H2O → Glycine + L-Serine  (cytosol)
   Genes: k141_1116_9 or k141_959_24

11. Aminopeptidase  His Gly (AMPTASEHG)
   H2O + L histidinylglycine → Glycine + L-Histidine  (cytosol)
   Genes: k141_1116_9 or k141_959_24

12. Aminopeptidase  His His (AMPTASEHH)
   H2O + L histidinylhistidine → 2 L-Histidine  (cytosol)
   Genes: k141_1116_9 or k141_959_24

13. Hydrolysis of glycylycine for uptake (GLYGLYCNc)
   Glycylglycine + H2O → 2 Glycine  (cytosol)
   Genes: k141_1116_9 or k141_959_24

14. Hydrolysis of glycylphenylalanine (GLYPHEHYc), EC 3.4.11.2
   Glycylphenylalanine + H2O → Glycine + L-Phenylalanine  (cytosol)
   Genes: k141_1116_9 or k141_959_24